1055527.3 (emmamglass/PATHGENN): Riboflavin metabolism
Organism: Helicobacter pylori ELS37
8 reactions and 6 genes.
The model file names no subsystems; reactions are grouped by the subsystem or pathway that their identifiers have in BiGG, VMH, KEGG or MetaCyc, so a group may be only a fragment of its pathway.
The model names genes by KEGG entries, such as hpg:HPG27_758. These are probably homologs, not this organism's own genes.

- 3 H2O + GTP => 2,5-Diamino-6-(5'-phosphoribosylamino)-4-pyrimidineone + PPi + Formate + 3 H+ in the cytosol. GTP 7,8-8,9-dihydrolase (diphosphate-forming) (EC 3.5.4.25), encoded by hpg:HPG27_758 or hpe:HPELS_02500.
- H2O + H+ + 2,5-Diamino-6-(5'-phosphoribosylamino)-4-pyrimidineone => 5-Amino-6--5-phosphoribosylaminouracil + NH3 in the cytosol. 2,5-Diamino-6-hydroxy-4-(5-phosphoribosylamino)-pyrimidine 2-aminohydrolase (EC 3.5.4.26), encoded by hpe:HPELS_07750.
- 5-Amino-6--5-phosphoribitylaminouracil + NADP <=> NADPH + H+ + 5-Amino-6--5-phosphoribosylaminouracil in the cytosol. 5-Amino-6-(5-Phosphoribitylamino)Uracil:Nadp+ 1'-Oxidoreductase (EC 1.1.1.193), encoded by hpe:HPELS_07750.
- D-Ribulose5-phosphate => Formate + H+ + 3-4-dihydroxy-2-butanone4-phosphate in the cytosol. 3,4-Dihydroxy-2-butanone 4-phosphate synthase (EC 4.1.99.12), encoded by hpe:HPELS_02500.
- 3-4-dihydroxy-2-butanone4-phosphate + 4--1-D-Ribitylamino-5-aminouracil => 2 H2O + Phosphate + H+ + 6-7-Dimethyl-8--1-D-ribityllumazine in the cytosol. 5-amino-6-(D-ribitylamino)uracil butanedionetransferase (EC 2.5.1.78), encoded by hpe:HPELS_00010.
- 2 6-7-Dimethyl-8--1-D-ribityllumazine + H+ => 4--1-D-Ribitylamino-5-aminouracil + Riboflavin in the cytosol. 6,7-Dimethyl-8-(1-D-ribityl)lumazine:6,7-dimethyl-8-(1-D-ribityl) (EC 2.5.1.9), encoded by hpe:HPELS_08210.
- Riboflavin + ATP <=> FMN + ADP in the cytosol. ATP:riboflavin 5'-phosphotransferase (EC 2.7.1.26), encoded by hpe:HPELS_04960.
- ATP + FMN => FAD + PPi in the cytosol. ATP:FMN adenylyltransferase (EC 2.7.7.2), encoded by hpe:HPELS_04960.

Genes: hpe:HPELS_04960, hpg:HPG27_758, hpe:HPELS_02500, hpe:HPELS_07750, hpe:HPELS_08210, hpe:HPELS_00010